Transport, extracellular in an organism or community that the file does not name
Subsystem of GCF_000024405.1 (allons42/eBiota), a genome-scale metabolic model of an organism or community that the file does not name. It holds 34 reactions and 26 genes.
The model file names no subsystems; reactions are grouped by the subsystem or pathway that their identifiers have in BiGG, VMH, KEGG or MetaCyc, so a group may be only a fragment of its pathway.

1. 4 aminobutyrate reversible transport in via proton symport
   4-Aminobutanoate [extracellular space] + H+ [extracellular space] <-> 4-Aminobutanoate [cytosol] + H+ [cytosol]

2. Acetaldehyde reversible transport
   Acetaldehyde [extracellular space] <-> Acetaldehyde [cytosol]
   Genes: none (spontaneous)

3. N-acetyl-D-mannosamine transport via PTS
   Phosphoenolpyruvate [cytosol] + N-Acetyl-D-mannosamine [extracellular space] -> N-Acetyl-D-mannosamine 6-phosphate [cytosol] + Pyruvate [cytosol]
   Genes: WP_012861442.1 and WP_012861443.1 and WP_012861444.1 and WP_012861485.1 and WP_012863288.1

4. N-acetylneuraminate proton symport
   N-Acetylneuraminate [extracellular space] + H+ [extracellular space] -> N-Acetylneuraminate [cytosol] + H+ [cytosol]

5. L alanine reversible transport via proton symport
   L-Alanine [extracellular space] + H+ [extracellular space] <-> L-Alanine [cytosol] + H+ [cytosol]
   Genes: WP_012860042.1 or WP_012862393.1

6. Alanine-Sodium symporter
   L-Alanine [extracellular space] + Sodium [extracellular space] -> L-Alanine [cytosol] + Sodium [cytosol]
   Genes: WP_012860042.1

7. L arganine reversible transport via proton symport
   L-Arginine [extracellular space] + H+ [extracellular space] -> L-Arginine [cytosol] + H+ [cytosol]
   Genes: WP_012862867.1

8. Choline transport via proton symport
   Choline [extracellular space] + H+ [extracellular space] <-> Choline [cytosol] + H+ [cytosol]

9. CO2 transporter via diffusion
   CO2 [extracellular space] <-> CO2 [cytosol]
   Genes: none (spontaneous)

10. Deoxycytidine transport in via proton symport
   Deoxycytidine [extracellular space] + H+ [extracellular space] -> Deoxycytidine [cytosol] + H+ [cytosol]

11. D lactate transport via proton symport
   H+ [extracellular space] + D-Lactate [extracellular space] <-> H+ [cytosol] + D-Lactate [cytosol]
   Genes: WP_012863347.1

12. Deoxyribose transport via ABC system
   ATP [cytosol] + H2O [cytosol] + Deoxyribose [extracellular space] -> ADP [cytosol] + H+ [cytosol] + Phosphate [cytosol] + Deoxyribose [cytosol]
   Genes: WP_012859758.1 and WP_012862957.1 and WP_211205145.1

13. Fructose transport via PEP:Pyr PTS (f6p generating)
   Phosphoenolpyruvate [cytosol] + D-Fructose [extracellular space] -> D-Fructose 6-phosphate [cytosol] + Pyruvate [cytosol]
   Genes: WP_012861442.1 and WP_012861443.1 and WP_012861444.1 and WP_012861485.1 and WP_012863288.1

14. Glycine reversible transport via proton symport
   Glycine [extracellular space] + H+ [extracellular space] <-> Glycine [cytosol] + H+ [cytosol]
   Genes: WP_012860042.1

15. Guanine reversible transport via proton symport
   Guanine [extracellular space] + H+ [extracellular space] -> Guanine [cytosol] + H+ [cytosol]
   Genes: WP_012862167.1

16. H2O transport via diffusion
   H2O [extracellular space] <-> H2O [cytosol]
   Genes: WP_012862652.1 (can also be spontaneous)

17. H2St
   Hydrogen sulfide [extracellular space] <-> Hydrogen sulfide [cytosol]
   Genes: none (spontaneous)

18. Hypoxanthine reversible transport via proton symport
   H+ [extracellular space] + Hypoxanthine [extracellular space] -> H+ [cytosol] + Hypoxanthine [cytosol]
   Genes: WP_012862167.1

19. Potassium reversible transport  via proton symport
   H+ [extracellular space] + Potassium [extracellular space] -> H+ [cytosol] + Potassium [cytosol]
   Genes: WP_012859733.1 or WP_012861473.1 or (WP_012859732.1 and WP_012859733.1)

20. Maltopentaose transport via ABC system
   ATP [cytosol] + H2O [cytosol] + Maltopentaose [extracellular space] -> ADP [cytosol] + H+ [cytosol] + Maltopentaose [cytosol] + Phosphate [cytosol]
   Genes: WP_012860160.1

21. Maltotetraose transport via ABC system, EC 3.6.3
   ATP [cytosol] + H2O [cytosol] + Maltotetraose [extracellular space] -> ADP [cytosol] + H+ [cytosol] + Maltotetraose [cytosol] + Phosphate [cytosol]
   Genes: WP_012860160.1

22. Sodium proton antiporter  HNA is 11
   Sodium [cytosol] + H+ [extracellular space] -> H+ [cytosol] + Sodium [extracellular space]
   Genes: WP_012862620.1

23. Ammonia reversible transport
   Ammonium [extracellular space] <-> Ammonium [cytosol]
   Genes: WP_012860034.1 (can also be spontaneous)

24. NMN permease
   NMN [extracellular space] -> NMN [cytosol]
   Genes: WP_012862558.1

25. NO transport (diffusion)
   Nitric oxide [extracellular space] <-> Nitric oxide [cytosol]

26. O2 transport  diffusion
   O2 [extracellular space] <-> O2 [cytosol]
   Genes: none (spontaneous)

27. Pantothenate sodium symporter
   Sodium [extracellular space] + (R)-Pantothenate [extracellular space] <-> Sodium [cytosol] + (R)-Pantothenate [cytosol]
   Genes: WP_049769027.1

28. L proline reversible transport via proton symport
   H+ [extracellular space] + L-Proline [extracellular space] <-> H+ [cytosol] + L-Proline [cytosol]
   Genes: WP_012861248.1

29. Putrescine/ornithine antiporter
   Ornithine [cytosol] + Putrescine [extracellular space] <-> Putrescine [cytosol] + Ornithine [extracellular space]
   Genes: WP_012862736.1

30. Pyridoxine transport via diffusion
   Pyridoxine [extracellular space] <-> Pyridoxine [cytosol]

31. Spermidine transport out via proton antiport
   Spermidine [cytosol] + H+ [extracellular space] -> H+ [cytosol] + Spermidine [extracellular space]

32. Succinate transport via proton symport
   H+ [extracellular space] + Succinate [extracellular space] <-> H+ [cytosol] + Succinate [cytosol]
   Genes: WP_012862637.1

33. Thiamine transport in via proton symport
   H+ [extracellular space] + Thiamin [extracellular space] -> H+ [cytosol] + Thiamin [cytosol]

34. Uracil transport via facilated diffusion
   Uracil [extracellular space] <-> Uracil [cytosol]
   Genes: WP_041310354.1